One subsystem of 28090.0 (lanl/friendlyNets), a genome-scale metabolic model of Acinetobacter lwoffii: 5 reactions and 4 genes.
The model file names no subsystems; reactions are grouped by the subsystem or pathway that their identifiers have in BiGG, VMH, KEGG or MetaCyc, so a group may be only a fragment of its pathway.

- Glycerophosphocholine + H2O => Choline + H+ + Glycerol-3-phosphate in the cytosol. sn-Glycero-3-phosphocholine glycerophosphohydrolase (EC 3.1.4.2, 3.1.4.46), encoded by QKU22600.1 or QKU20223.1.
- NADP + Glycerol-3-phosphate <=> NADPH + H+ + Glycerone-phosphate in the cytosol. sn-Glycerol-3-phosphate:NADP+ 2-oxidoreductase (EC 1.1.1.94), encoded by QKU21999.1.
- NAD + Glycerol-3-phosphate <=> NADH + H+ + Glycerone-phosphate in the cytosol. sn-Glycerol-3-phosphate:NAD+ 2-oxidoreductase (EC 1.1.1.8, 1.1.1.94), encoded by QKU21999.1.
- H2O + Glycerophosphoethanolamine => H+ + Glycerol-3-phosphate + Aminoethanol in the cytosol. sn-Glycero-3-phosphoethanolamine glycerophosphohydrolase (EC 3.1.4.2, 3.1.4.46), encoded by QKU22600.1 or QKU20223.1.
- Aminoethanol => Acetaldehyde + NH3 in the cytosol. ethanolamine ammonia-lyase (acetaldehyde-forming) (EC 4.3.1.7), encoded by QKU20844.1.

Subsystem: Glycerophospholipid metabolism